Sulfur metabolism in Saccharomyces cerevisiae S288C
Subsystem of tarmodooiiiuuu (hongzhonglu/AlphaGEM), a genome-scale metabolic model of Saccharomyces cerevisiae S288C. It holds 12 reactions and 9 genes.

- hydrogen cyanide + thiosulfate <=> 2 H+ + sulphite + thiocyanate in the mitochondrion. thiosulfate:cyanide sulfurtranserase (EC 2.8.1.1, 2.8.1.-), encoded by Q9USJ1 or Q10215. KEGG R01931; MetaNetX MNXR138187. added after new annotation (PR #142) | MetaNetX ID curated (PR #220) | model.S(606,3687) curated (PR #222)
- H2O + NAD + hypotaurine => H+ + NADH + taurine in the cytosol. hypotaurine:NAD+ oxidoreductase (EC 1.8.1.3), no gene assigned. KEGG R01681; MetaNetX MNXR107116. added after the Biolog update (PR #149); rhea:17385;cysteamine S-phosphate_P Source
- FMNH2 + oxygen + 2-hydroxyethane-1-sulfonate => FMN + glycolaldehyde + 2 H+ + H2O + sulphite in the cytosol. FMNH2-dependent alkanesulfonate monooxygenase (EC 1.14.14.5), no gene assigned. MetaNetX MNXR99485. added after the Biolog update (PR #149); rhea:29715;2-hydroxyethane-1-sulfonate_S Source | model.S(601,3793) curated (PR #222)
- 4 H+ + 3 NADPH + sulphite => 3 H2O + hydrogen sulfide + 3 NADP(+) in the cytosol. sulfite reductase (NADPH2) (EC 1.8.1.2), encoded by Q09878 and Q1K9C2. KEGG R00858; MetaNetX MNXR104650. model.S(601,786) curated (PR #222)
- hydrogen sulfide + 2 oxygen => H+ + sulphate in the cytosol. Hydrogen sulfide oxidation, no gene assigned. added after the Biolog update (PR #149); general sulfur metabolism_S Source
- ATP + H+ + sulphate => 5'-adenylyl sulfate + diphosphate in the cytosol. sulfate adenylyltransferase (EC 2.7.7.4), encoded by P78937. PMID 197388. KEGG R00529; MetaNetX MNXR104240.
- 5'-adenylyl sulfate + ATP => 3'-phospho-5'-adenylyl sulfate + ADP + H+ in the cytosol. adenylyl-sulfate kinase (EC 2.7.1.25), encoded by Q9P7G9. PMID 1654509. KEGG R00509; MetaNetX MNXR95159.
- 3'-phospho-5'-adenylyl sulfate + TRX1 => adenosine 3',5'-bismonophosphate + H+ + sulphite + TRX1 disulphide in the cytosol. phosphoadenylyl-sulfate reductase (thioredoxin) (EC 1.8.4.8), encoded by O14463 and Q10270. PMID 2203779. MetaNetX MNXR137297. model.S(601,680) curated (PR #222)
- adenosine 3',5'-bismonophosphate + H2O => AMP + phosphate in the cytosol. 3',5'-bisphosphate nucleotidase (EC 3.1.3.7), encoded by O94505. PMID 7809627. KEGG R00188; MetaNetX MNXR96321.
- TRX1 + 3-mercaptopyruvate <=> hydrogen sulfide + pyruvate + TRX1 disulphide in the cytosol. 3-mercaptopyruvate sulfurtransferase (EC 2.8.1.2), encoded by Q9USJ1. KEGG R03105. Sulfur volatiles curation (PR #296)
- H2O + trithionate <=> sulphate + thiosulfate in the cytosol. trithionate thiosulfohydrolase (EC 3.12.1.1), no gene assigned. KEGG R01930. Sulfur volatiles curation (PR #296)
- 2-oxoglutarate + L-cysteine <=> L-glutamate + 3-mercaptopyruvate in the cytosol. L-cysteine:2-oxoglutarate aminotransferase (EC 2.6.1.1), no gene assigned. KEGG R00896. Sulfur volatiles curation (PR #296)